Pathway: Degradation of aromatic compounds - Leadbetterella byssophila
KEGG pathway lby01220
Organism: Leadbetterella byssophila (Prokaryotes > Bacteria > Bacteroidota > Leadbetterella)
Derived from the reference map by orthology, which does not show that the pathway is active here.
Class: Pathway map

Microorganisms are known to be capable of degrading diverse chemical substances including man-made chemicals in the environment that are mostly aromatic compounds. This diagram illustrates combination patterns of reaction modules for biodegradation of aromatic compounds, consisting of three main types of ring dihydroxylation modules, followed by meta- or ortho-cleavage modules, together with an optional preprocessing module for converting methyl group to carboxyl group on the aromatic ring.

Reactions:
* 3,4-Dihydroxybenzoate => 3-Carboxy-cis,cis-muconate. 3,4-Dihydroxybenzoate + Oxygen <=> 3-Carboxy-cis,cis-muconate (R01631, EC 1.13.11.3). Catalysed by protocatechuate 3,4-dioxygenase, beta subunit: Lbys_0962.
* epsilon-Caprolactone => 6-Hydroxyhexanoic acid. epsilon-Caprolactone + H2O <=> 6-Hydroxyhexanoic acid (R03751, EC 3.1.1.17). Catalysed by gluconolactonase: Lbys_1448.
